MAG1 (Sahak212/metabolic_models): ethylene biosynthesis II (microbes)
Organism: an organism or community that the file does not name
6 reactions and 1 gene.

1. L-Glutamate 5-semialdehyde:NAD+ oxidoreductase (rxn00183_c0), EC 1.2.1.88, 1.5.1.12
   H2O + NAD + L-Glutamate5-semialdehyde → 2 H+ + L-Glutamate + NADH  (cytosol)
   Genes: gnl_Prokka_MAG1_2_1930225_1931640

2. (S)-1-pyrroline-5-carboxylate:NAD+ oxidoreductase (rxn00503_c0), EC 1.2.1.88, 1.5.1.12
   2 H2O + NAD + 1-Pyrroline-5-carboxylate → H+ + L-Glutamate + NADH  (cytosol)
   Genes: gnl_Prokka_MAG1_2_1930225_1931640

3. (S)-1-pyrroline-5-carboxylate:NADP+ oxidoreductase (rxn00504_c0), EC 1.2.1.88, 1.5.1.12
   2 H2O + NADP + 1-Pyrroline-5-carboxylate → H+ + L-Glutamate + NADPH  (cytosol)
   Genes: gnl_Prokka_MAG1_2_1930225_1931640

4. L-1-Pyrroline-3-hydroxy-5-carboxylate:NAD+ oxidoreductase (rxn03071_c0), EC 1.2.1.88, 1.5.1.12
   2 H2O + NAD + 3-Hydroxy-L-1-pyrroline-5-carboxylate ⇌ H+ + NADH + 4-Hydroxy-L-glutamate  (cytosol)
   Genes: gnl_Prokka_MAG1_2_1930225_1931640

5. L-1-Pyrroline-3-hydroxy-5-carboxylate:NADP+ oxidoreductase (rxn03072_c0), EC 1.2.1.88, 1.5.1.12
   2 H2O + NADP + 3-Hydroxy-L-1-pyrroline-5-carboxylate ⇌ H+ + NADPH + 4-Hydroxy-L-glutamate  (cytosol)
   Genes: gnl_Prokka_MAG1_2_1930225_1931640

6. L-erythro-4-Hydroxyglutamate:NAD+ oxidoreductase (rxn03424_c0), EC 1.2.1.88, 1.5.1.12
   2 H+ + NADH + 4-Hydroxy-L-glutamate ⇌ H2O + NAD + L-4-Hydroxyglutamatesemialdehyde  (cytosol)
   Genes: gnl_Prokka_MAG1_2_1930225_1931640